1262929.0 (lanl/friendlyNets): Starch and sucrose metabolism
Organism: Prevotella sp. CAG:520
9 reactions and 9 genes.
The model file names no subsystems; reactions are grouped by the subsystem or pathway that their identifiers have in BiGG, VMH, KEGG or MetaCyc, so a group may be only a fragment of its pathway.

reaction | equation | compartment | EC | gene rule | PMID
rxn05746_c0: Maltodextrin glucosidase (maltotriose) | H2O + Amylotriose <=> D-Glucose + Maltose | cytosol | 2.4.1.8, 3.2.1.20 | CDB05962.1 | -
rxn08127_c0: Amylomaltase (maltotetraose) | Maltose + Maltotetraose <=> D-Glucose + Maltopentaose | cytosol | 2.4.1.25, 2.4.1.8, 3.2.1.20 | CDB05684.1 | -
rxn01132_c0: Maltose:phosphate 1-beta-D-glucosyltransferase | Phosphate + Maltose <=> beta-D-Glucose 1-phosphate + D-Glucose | cytosol | 2.4.1.8 | CDB05108.1 | -
rxn08128_c0: Amylomaltase (maltopentaose) | Maltose + Maltopentaose <=> Maltohexaose + D-Glucose | cytosol | 2.4.1.25, 2.4.1.8, 3.2.1.20 | CDB05684.1 | -
rxn08126_c0: Amylomaltase (maltotriose) | Amylotriose + Maltose <=> D-Glucose + Maltotetraose | cytosol | 2.4.1.25, 2.4.1.8, 3.2.1.20 | CDB05684.1 | -
rxn00007_c0: alpha,alpha-Trehalose glucohydrolase | TRHL + H2O <=> 2 D-Glucose | cytosol | 3.2.1.28 | CDB03892.1 | -
rxn01967_c0: beta-D-Glucose 1-phosphate 1,6-phosphomutase | beta-D-Glucose 1-phosphate <=> beta-D-Glucose 6-phosphate | cytosol | 5.4.2.6 | CDB05768.1 | -
rxn00022_c0: maltose glucohydrolase | H2O + Maltose => 2 D-Glucose | cytosol | 3.2.1.20 | CDB05962.1 | -
rxn00222_c0: cellobiose glucohydrolase | CELB + H2O => 2 D-Glucose | cytosol | 3.2.1.21, 3.2.1.74 | CDB03937.1 or CDB04703.1 or CDB04206.1 or CDB05994.1 | -

Genes: CDB05962.1, CDB05684.1, CDB05108.1, CDB05768.1, CDB03937.1, CDB04703.1, CDB04206.1, CDB05994.1, CDB03892.1